Pathway: Histidine metabolism - Aeromonas sp. ASNIH5
KEGG pathway aes00340
Organism: Aeromonas sp. ASNIH5 (Prokaryotes > Bacteria > other Gammaproteobacteria > Aeromonas)
The steps and any description are KEGG's general ones. This genome's genes are matched to them by orthology.
Only part of this genome's gene assignments is listed here.
Class: Metabolism > Amino acid metabolism

## Histidine biosynthesis, PRPP => histidine (module M00026, complete in this genome)
(1) 5-Phospho-alpha-D-ribose 1-diphosphate <=> 1-(5-Phospho-D-ribosyl)-ATP. Reaction R01071.
(2) 1-(5-Phospho-D-ribosyl)-ATP => Phosphoribosyl-AMP. Reaction R04035.
(3) Phosphoribosyl-AMP => 5-(5-Phospho-D-ribosylaminoformimino)-1-(5-phosphoribosyl)-imidazole-4-carboxamide. Reaction R04037.
(4) 5-(5-Phospho-D-ribosylaminoformimino)-1-(5-phosphoribosyl)-imidazole-4-carboxamide <=> N-(5'-Phospho-D-1'-ribulosylformimino)-5-amino-1-(5''-phospho-D-ribosyl)-4-imidazolecarboxamide (R04640, EC 5.3.1.16). Catalysed by phosphoribosylformimino-5-aminoimidazole carboxamide ribotide isomerase: hisA (C2U30_03220).
(5) N-(5'-Phospho-D-1'-ribulosylformimino)-5-amino-1-(5''-phospho-D-ribosyl)-4-imidazolecarboxamide => D-erythro-1-(Imidazol-4-yl)glycerol 3-phosphate. N-(5'-Phospho-D-1'-ribulosylformimino)-5-amino-1-(5''-phospho-D-ribosyl)-4-imidazolecarboxamide + L-Glutamine <=> D-erythro-1-(Imidazol-4-yl)glycerol 3-phosphate + 1-(5'-Phosphoribosyl)-5-amino-4-imidazolecarboxamide + L-Glutamate (R04558, EC 4.3.2.10). Catalysed by imidazole glycerol-phosphate synthase subunit HisF: hisF (C2U30_03240); imidazole glycerol-phosphate synthase subunit HisH: hisH (C2U30_03215).
(6) D-erythro-1-(Imidazol-4-yl)glycerol 3-phosphate => 3-(Imidazol-4-yl)-2-oxopropyl phosphate. D-erythro-1-(Imidazol-4-yl)glycerol 3-phosphate <=> 3-(Imidazol-4-yl)-2-oxopropyl phosphate + H2O (R03457, EC 4.2.1.19). Catalysed by imidazoleglycerol-phosphate dehydratase / histidinol-phosphatase: C2U30_03210.
(7) 3-(Imidazol-4-yl)-2-oxopropyl phosphate <=> L-Histidinol phosphate. L-Histidinol phosphate + 2-Oxoglutarate <=> 3-(Imidazol-4-yl)-2-oxopropyl phosphate + L-Glutamate (R03243, EC 2.6.1.9). Catalysed by histidinol-phosphate aminotransferase: C2U30_03205.
(8) L-Histidinol phosphate => L-Histidinol. L-Histidinol phosphate + H2O <=> L-Histidinol + Orthophosphate (R03013, EC 3.1.3.15). Catalysed by imidazoleglycerol-phosphate dehydratase / histidinol-phosphatase: C2U30_03210.
(9) L-Histidinol => L-Histidinal. L-Histidinol + NAD+ <=> L-Histidinal + NADH + H+ (R03012, EC 1.1.1.23). Catalysed by histidinol dehydrogenase: hisD (C2U30_03200).
(10) L-Histidinal => L-Histidine. L-Histidinal + H2O + NAD+ <=> L-Histidine + NADH + H+ (R01163, EC 1.1.1.23). Catalysed by histidinol dehydrogenase: hisD.

## Further reactions
* L-Histidine => Urocanate. L-Histidine <=> Urocanate + Ammonia (R01168, EC 4.3.1.3). Catalysed by histidine ammonia-lyase: hutH (C2U30_16215).
* N-Formimino-L-glutamate => L-Glutamate. N-Formimino-L-glutamate + H2O <=> L-Glutamate + Formamide (R02285, EC 3.5.3.8). Catalysed by formiminoglutamase: C2U30_16205.

## Modules complete in this genome
* Histidine biosynthesis, PRPP => histidine (M00026)
* Histidine degradation, histidine => N-formiminoglutamate => glutamate (M00045)
